Arginine and proline metabolism in Bartonella henselae str. Houston-1
Subsystem of KBase model GCF_000046705.1, a genome-scale metabolic model of Bartonella henselae str. Houston-1. It holds 14 reactions and 8 genes.
The model file names no subsystems; reactions are grouped by the subsystem or pathway that their identifiers have in BiGG, VMH, KEGG or MetaCyc, so a group may be only a fragment of its pathway.

1. N2-Acetyl-L-ornithine:2-oxoglutarate aminotransferase (rxn01637_c0), EC 2.6.1.11
   2-Oxoglutarate + N-Acetylornithine <-> L-Glutamate + 2-Acetamido-5-oxopentanoate  (cytosol)
   Genes: BH_RS00530
   KEGG R02283

2. ATP:L-glutamate 5-phosphotransferase (rxn00179_c0), EC 2.7.2.11
   ATP + L-Glutamate <-> ADP + L-Glutamyl 5-phosphate  (cytosol)
   Genes: BH_RS00780
   KEGG R00239

3. L-glutamate-5-semialdehyde:NADP+ 5-oxidoreductase (phosphorylating) (rxn02373_c0), EC 1.2.1.41
   NADPH + H+ + L-Glutamyl 5-phosphate -> NADP + Phosphate + L-Glutamate5-semialdehyde  (cytosol)
   Genes: BH_RS00785
   KEGG R03313

4. L-glutamate 5-semialdehyde dehydratase (spontaneous) (rxn02374_c0)
   L-Glutamate5-semialdehyde -> H2O + H+ + 1-Pyrroline-5-carboxylate  (cytosol)
   KEGG R03314

5. L-Proline:NADP+ 5-oxidoreductase (rxn00931_c0), EC 1.5.1.2
   NADP + L-Proline <-> NADPH + 2 H+ + 1-Pyrroline-5-carboxylate  (cytosol)
   Genes: BH_RS05980
   KEGG R01251

6. L-Proline:NAD+ 5-oxidoreductase (rxn00929_c0), EC 1.5.1.2
   NAD + L-Proline <-> NADH + 2 H+ + 1-Pyrroline-5-carboxylate  (cytosol)
   Genes: BH_RS05980
   KEGG R01248

7. Acetyl-CoA:L-glutamate N-acetyltransferase (rxn00192_c0), EC 2.3.1.1
   Acetyl-CoA + L-Glutamate -> CoA + H+ + N-Acetyl-L-glutamate  (cytosol)
   Genes: BH_RS00990
   KEGG R00259

8. N2-Acetyl-L-ornithine:L-glutamate N-acetyltransferase (rxn01636_c0), EC 2.3.1.35
   L-Glutamate + N-Acetylornithine <-> Ornithine + N-Acetyl-L-glutamate  (cytosol)
   Genes: BH_RS00990
   KEGG R02282

9. L-ornithine carboxy-lyase (putrescine-forming) (rxn00470_c0), EC 4.1.1.17
   Ornithine + H+ -> CO2 + Putrescine  (cytosol)
   KEGG R00670

10. Carbamoyl-phosphate:L-ornithine carbamoyltransferase (rxn01019_c0), EC 2.1.3.3
   Ornithine + Carbamoylphosphate -> Phosphate + H+ + Citrulline  (cytosol)
   KEGG R01398

11. ATP:N-acetyl-L-glutamate 5-phosphotransferase (rxn01917_c0), EC 2.7.2.8
   ATP + N-Acetyl-L-glutamate <-> ADP + n-acetylglutamyl-phosphate  (cytosol)
   Genes: BH_RS00330
   KEGG R02649

12. N-acetyl-L-glutamate-5-semialdehyde:NADP+ 5-oxidoreductase (phosphrylating) (rxn02465_c0), EC 1.2.1.38
   NADPH + H+ + n-acetylglutamyl-phosphate -> NADP + Phosphate + 2-Acetamido-5-oxopentanoate  (cytosol)
   Genes: BH_RS03700
   KEGG R03443

13. 4-Aminobutyraldehyde:NAD+ oxidoreductase (rxn01459_c0), EC 1.2.1.3
   H2O + NADP + 4-Aminobutanal -> NADPH + 2 H+ + GABA  (cytosol)
   Genes: BH_RS01865
   KEGG R01986

14. 4-aminobutanal:NAD+ 1-oxidoreductase (rxn01851_c0), EC 1.2.1.-, 1.2.1.19, 1.2.1.3
   H2O + NAD + 4-Aminobutanal -> NADH + 2 H+ + GABA  (cytosol)
   Genes: BH_RS01865
   KEGG R02549

Genes: BH_RS00780, BH_RS00990, BH_RS00530, BH_RS00330, BH_RS05980, BH_RS01865, BH_RS00785, BH_RS03700